Coproplasma_stercoravium_corn_gapFilled_adapted (ParkinsonLab/Chicken_microbiome): butanol and isobutanol biosynthesis (engineered)
Organism: an organism or community that the file does not name
5 reactions and 4 genes.

- Pyruvate + H+ + TPP → CO2 + 2-Hydroxyethyl-ThPP in the cytosol. pyruvate:thiamin diphosphate acetaldehydetransferase (decarboxylating) (EC 2.2.1.6, 4.1.3.18), encoded by k141_1685_2799_4400.
- NAD + D-erythro-3-Methylmalate → CO2 + NADH + 2-Oxobutyrate in the cytosol. (2R,3S)-3-methylmalate:NAD+ oxidoreductase (EC 1.1.1.85), encoded by k141_78_1123_59.
- H+ + NADH + Propanal ⇌ NAD + Optal in the cytosol. Propane-1,3-diol:NAD+ 1-oxidoreductase (EC 1.1.1.202), encoded by k141_1588_35_1081 or k141_213_789_3353.
- NAD + 3-Isopropylmalate ⇌ H+ + NADH + 2-isopropyl-3-oxosuccinate in the cytosol. 3-Isopropylmalate:NAD+ oxidoreductase (EC 1.1.1.85), encoded by k141_78_1123_59.
- NAD + 3-Isopropylmalate → CO2 + NADH + 4MOP in the cytosol. 3-isopropylmalate dehydrogenase (EC 1.1.1.85), encoded by k141_78_1123_59.